Galactose metabolism in Mycobacterium smegmatis (strain ATCC 700084 / mc(2)155)
Subsystem of Path2Models BMID000000142492, a genome-scale metabolic model of Mycobacterium smegmatis (strain ATCC 700084 / mc(2)155). It holds 25 reactions and 19 genes.
The model assigns no subsystems; reactions are grouped by the KEGG pathway of their KEGG reaction, so a group may be only a fragment of its pathway. Arrows are two-way because the pipeline did not curate directions.

reaction | equation | compartment | EC | gene rule | PMID
alpha-D-Glucose 1-phosphate 1,6-phosphomutase | alpha-D-glucose 6-phosphate(2-) ⇌ alpha-D-glucose 1-phosphate(2-) | intracellular | 5.4.2.10, 5.4.2.2, 5.4.2.5, 5.4.2.6, 5.4.2.8 | MSMEI_2087 | -
UTP:alpha-D-glucose-1-phosphate uridylyltransferase | H(+) + diphosphate(3-) + UDP-D-glucose(2-) ⇌ H(+) + UTP (3-) + alpha-D-glucose 1-phosphate(2-) | intracellular | 2.7.7.9 | MSMEI_5321 | -
UDP-glucose:alpha-D-galactose-1-phosphate uridylyltransferase | alpha-D-galactose 1-phosphate(2-) + UDP-D-glucose(2-) ⇌ alpha-D-glucose 1-phosphate(2-) + UDP-alpha-D-galactose | intracellular | 2.7.7.12 | MSMEI_3605 | -
UDP-glucose 4-epimerase | UDP-D-glucose(2-) ⇌ UDP-alpha-D-galactose | intracellular | 5.1.3.2 | MSMEI_0379 or MSMEI_0922 or MSMEI_0964 or MSMEI_5983 | -
UTP:alpha-D-galactose-1-phosphate uridylyltransferase | H(+) + diphosphate(3-) + UDP-alpha-D-galactose ⇌ H(+) + UTP (3-) + alpha-D-galactose 1-phosphate(2-) | intracellular | 2.7.7.10 | MSMEI_3605 | -
ATP:D-galactose 1-phosphotransferase | H(+) + alpha-D-galactose 1-phosphate(2-) + ADP ⇌ ATP + D-galactopyranose | intracellular | 2.7.1.6 | MSMEI_3606 | -
R03634 | raffinose + D-galactopyranose ⇌ stachyose + H2O | intracellular | 3.2.1.22 | MSMEI_0501 | -
R05549 | melibiose + D-galactopyranose ⇌ manninotriose + H2O | intracellular | 3.2.1.22 | MSMEI_0501 | -
Raffinose galactohydrolase | H2O + raffinose ⇌ sucrose + D-galactopyranose | intracellular | 3.2.1.22 | MSMEI_0501 | -
Galactosylglycerol galactohydrolase | H2O + 3-beta-D-galactosyl-sn-glycerol ⇌ alditol + D-galactopyranose | intracellular | 3.2.1.22 | MSMEI_0501 | -
Epimelibiose galactohydrolase | H2O + Epimelibiose ⇌ D-mannopyranose + D-galactopyranose | intracellular | 3.2.1.22 | MSMEI_0501 | -
Melibiitol galactohydrolase | H2O + 1-O-β-D-glucopyranosyl-D-mannitol ⇌ D-glucitol + D-galactopyranose | intracellular | 3.2.1.22 | MSMEI_0501 | -
3-O-alpha-D-Galactosyl-1D-myo-inositol galactohydrolase | H2O + alpha-D-galactosyl-(1->3)-1D-myo-inositol ⇌ myo-inositol + D-galactopyranose | intracellular | 3.2.1.22 | MSMEI_0501 | -
melibiose galactohydrolase | melibiose + H2O ⇌ D-glucopyranose + D-galactopyranose | intracellular | 3.2.1.20, 3.2.1.22 | MSMEI_0501 | -
sucrose glucohydrolase | sucrose + H2O ⇌ beta-D-fructofuranose + D-glucopyranose | intracellular | 3.2.1.10, 3.2.1.20, 3.2.1.26, 3.2.1.48 | MSMEI_4579 | -
UTP:D-Tagatose 6-phosphate 1-phosphotransferase | 2 H(+) + D-tagatose 1,6-bisphosphate + UDP ⇌ UTP (3-) + D-tagatofuranose 6-phosphate(2-) | intracellular | 2.7.1.11 | MSMEI_2306 or MSMEI_3857 | -
ATP:D-tagatose-6-phosphate 1-phosphotransferase | H(+) + D-tagatose 1,6-bisphosphate + ADP ⇌ ATP + D-tagatofuranose 6-phosphate(2-) | intracellular | 2.7.1.11, 2.7.1.144, 2.7.1.145, 2.7.1.56 | MSMEI_2306 or MSMEI_3857 | -
CTP:D-Tagatose 6-phosphate 1-phosphotransferase | 2 H(+) + D-tagatose 1,6-bisphosphate + CDP ⇌ CTP(3-) + D-tagatofuranose 6-phosphate(2-) | intracellular | 2.7.1.11 | MSMEI_2306 or MSMEI_3857 | -
ITP:D-Tagatose 6-phosphate 1-phosphotransferase | 2 H(+) + D-tagatose 1,6-bisphosphate + IDP ⇌ ITP(3-) + D-tagatofuranose 6-phosphate(2-) | intracellular | 2.7.1.11 | MSMEI_2306 or MSMEI_3857 | -
ATP:alpha-D-glucose 6-phosphotransferase | H(+) + alpha-D-glucose 6-phosphate(2-) + ADP ⇌ ATP + alpha-D-glucose | intracellular | 2.7.1.1, 2.7.1.2 | MSMEI_1324 or MSMEI_2691 | -
alpha-D-Glucose 6-phosphate phosphohydrolase | H2O + alpha-D-glucose 6-phosphate(2-) ⇌ phosphate + alpha-D-glucose | intracellular | 3.1.3.9 | MSMEI_1324 or MSMEI_2691 | -
D-tagatose 1,6-bisphosphate D-glyceraldehyde-3-phosphate-lyase (glycerone-phosphate-forming) | D-tagatose 1,6-bisphosphate ⇌ D-glyceraldehyde 3-phosphate + glycerone phosphate | intracellular | 4.1.2.40 | MSMEI_0497 or MSMEI_0877 | -
2-dehydro-3-deoxy-D-galactonate-6-phosphate D-glyceraldehyde-3-phosphate-lyase (pyruvate-forming) | pyruvate + D-glyceraldehyde 3-phosphate ⇌ 6-phosphonato-2-dehydro-3-deoxy-D-galactate(3-) | intracellular | 4.1.2.21 | MSMEI_6016 | -
ATP:2-dehydro-3-deoxy-galactonokinase | H(+) + ADP + 6-phosphonato-2-dehydro-3-deoxy-D-galactate(3-) ⇌ 2-dehydro-3-deoxy-D-galactonate + ATP | intracellular | 2.7.1.58 | MSMEI_6015 | -
D-Galactonate hydro-lyase | D-galactonate ⇌ 2-dehydro-3-deoxy-D-galactonate + H2O | intracellular | 4.2.1.6 | MSMEI_6017 | -

Genes: MSMEI_2087, MSMEI_1324, MSMEI_2691, MSMEI_5321, MSMEI_0501, MSMEI_2306, MSMEI_3857, MSMEI_0497, MSMEI_0877, MSMEI_6016, MSMEI_4579, MSMEI_0379, MSMEI_0922, MSMEI_0964, MSMEI_5983, MSMEI_3605, MSMEI_3606, MSMEI_6015, MSMEI_6017